One subsystem of AGORA2 Escherichia coli E110019, a genome-scale metabolic model of Escherichia coli E110019, version 2.01: 6 reactions and 6 genes.

- CMP-N-acetyl-beta-neuraminate(2-) + alpha-N-acetylneuraminosyl-(2->3)-beta-D-galactosyl-(1->4)-beta-D-glucosylceramide(1-) <-> CMP + GD3 + H+ in the cytosol. CMP-N-acetylneuraminate:alpha-N-acetylneuraminyl-2,3-beta-D-galactoside alpha-2,8-N-acetylneuraminyltransferase, encoded by ECE110019_RS09140 or WP_000347235.1.
- alpha-N-Acetylneuraminyl-2,3-beta-D-galactosyl-R + CMP-N-acetyl-beta-neuraminate(2-) <-> alpha-N-Acetylneuraminyl-2,8-alpha-N-acetylneuraminyl-2,3-beta-D- galactosyl-R + CMP + H+ in the cytosol. CMP-N-acetylneuraminate:alpha-N-acetylneuraminyl-2,3-beta-D-galactoside alpha-2,8-N-acetylneuraminyltransferase, encoded by ECE110019_RS09140 or WP_000347235.1.
- N-acetylneuraminate + GT1b <-> GQ1 + H2O in the cytosol. Acylneuraminyl hydrolase, encoded by WP_000871517.1.
- N-acetylneuraminate + D-galactosyl-N-acylsphingosine + H+ <-> N-Acetylneuraminyl-Galactosylceramide + H2O in the cytosol. Acylneuraminyl hydrolase, encoded by WP_000871517.1.
- D-galactopyranose 1-phosphate + H2O <-> L-Galactose + phosphate in the cytosol. beta-L-galactose-1-phosphate phosphohydrolase, encoded by WP_001299673.1.
- D-Galactosyl-1,4-beta-D-glucosyl-R + UDP-D-galactose(2-) <-> D-Galactosyl-1,3-beta-D-galactosyl-1,4-beta-D-glucosyl-R + H+ + UDP in the cytosol. UDP-alpha-D-galactose:D-galactosyl-(1->4)-beta-D-glucosyl-R 3-beta-galactosyltransferase, encoded by ECE110019_RS03605 or WP_000139667.1.

Genes: ECE110019_RS09140, WP_000347235.1, WP_000871517.1, WP_001299673.1, ECE110019_RS03605, WP_000139667.1

Subsystem: N-glycan degradation